One subsystem of The Consensus Genome-Scale Metabolic Model of Yeast (hongzhonglu/digital_cell_course), a genome-scale metabolic model of Saccharomyces cerevisiae S288C: 19 reactions and 9 genes.

1. 2-aceto-2-hydroxybutanoate synthase, EC 2.2.1.6
   2-oxobutanoate + H+ + pyruvate → (S)-2-acetyl-2-hydroxybutanoate + CO2  (mitochondrion)
   Genes: (ILV6 and ILV2) or ILV2
   Evidence: PMID 8972574

2. ketol-acid reductoisomerase (2-aceto-2-hydroxybutanoate), EC 1.1.1.86
   (S)-2-acetyl-2-hydroxybutanoate + H+ + NADPH → (2R,3R)-2,3-dihydroxy-3-methylpentanoate + NADP(+)  (mitochondrion)
   Genes: ILV5
   Evidence: PMID 3027658

3. dihydroxy-acid dehydratase (2,3-dihydroxy-3-methylpentanoate), EC 4.2.1.9
   (2R,3R)-2,3-dihydroxy-3-methylpentanoate → (S)-3-methyl-2-oxopentanoate + H2O  (mitochondrion)
   Genes: ILV3
   Evidence: PMID 14576278

4. isoleucine transaminase, EC 2.6.1.42
   2-oxoglutarate + L-isoleucine ⇌ (S)-3-methyl-2-oxopentanoate + L-glutamate  (mitochondrion)
   Genes: BAT1
   Evidence: PMID 8798704

5. leucine transaminase, EC 2.6.1.42
   2-oxoglutarate + L-leucine ⇌ 4-methyl-2-oxopentanoate + L-glutamate  (mitochondrion)
   Genes: BAT1
   Evidence: PMID 8798704

6. valine transaminase, mitochondiral, EC 2.6.1.42
   2-oxoglutarate + L-valine ⇌ 3-methyl-2-oxobutanoate + L-glutamate  (mitochondrion)
   Genes: BAT1
   Evidence: PMID 9748245

7. 2-isopropylmalate synthase, EC 2.3.3.13
   3-methyl-2-oxobutanoate + acetyl-CoA + H2O → 2-isopropylmalate + CoA + H+  (mitochondrion)
   Genes: LEU4
   Evidence: PMID 6090272

8. 2-oxo-4-methyl-3-carboxypentanoate decarboxylation, EC 2.6.1.42
   (2S)-2-isopropyl-3-oxosuccinate + H+ → 4-methyl-2-oxopentanoate + CO2  (mitochondrion)

9. 3-isopropylmalate dehydratase, EC 4.2.1.33
   (2R,3S)-3-isopropylmalate ⇌ 2-isopropylmaleic acid + H2O  (cytoplasm)
   Genes: LEU1
   Evidence: PMID 3071717

10. 2-isopropylmalate hydratase, EC 4.2.1.33
   2-isopropylmaleic acid + H2O ⇌ 2-isopropylmalate  (cytoplasm)
   Genes: LEU1
   Evidence: PMID 3071717

11. 3-isopropylmalate dehydrogenase, EC 1.1.1.85
   (2R,3S)-3-isopropylmalate + NAD → (2S)-2-isopropyl-3-oxosuccinate + H+ + NADH  (cytoplasm)
   Genes: LEU2
   Evidence: PMID 6297759

12. 2-oxo-4-methyl-3-carboxypentanoate decarboxylation, EC 2.6.1.42
   (2S)-2-isopropyl-3-oxosuccinate + H+ → 4-methyl-2-oxopentanoate + CO2  (cytoplasm)

13. leucine transaminase, EC 2.6.1.42
   2-oxoglutarate + L-leucine ⇌ 4-methyl-2-oxopentanoate + L-glutamate  (cytoplasm)
   Genes: BAT2
   Evidence: PMID 9748245

14. isoleucine transaminase, EC 2.6.1.42
   2-oxoglutarate + L-isoleucine ⇌ (S)-3-methyl-2-oxopentanoate + L-glutamate  (cytoplasm)
   Genes: BAT2
   Evidence: PMID 8798704

15. valine transaminase, EC 2.6.1.42
   2-oxoglutarate + L-valine ⇌ 3-methyl-2-oxobutanoate + L-glutamate  (cytoplasm)
   Genes: BAT2
   Evidence: PMID 9748245

16. acetolactate synthase, EC 2.2.1.6
   H+ + 2 pyruvate → 2-acetyllactic acid + CO2  (mitochondrion)
   Genes: (ILV6 and ILV2) or ILV2
   Evidence: PMID 8972574

17. acetohydroxy acid isomeroreductase, EC 1.1.1.86
   2-acetyllactic acid + H+ + NADPH → (R)-2,3-dihydroxy-3-methylbutanoate + NADP(+)  (mitochondrion)
   Genes: ILV5
   Evidence: PMID 8972574

18. dihydroxy-acid dehydratase (2,3-dihydroxy-3-methylbutanoate), EC 4.2.1.9
   (R)-2,3-dihydroxy-3-methylbutanoate → 3-methyl-2-oxobutanoate + H2O  (mitochondrion)
   Genes: ILV3
   Evidence: PMID 14576278

19. (2R,3S)-3-methylmalate:NAD+ oxidoreductase, EC 1.1.1.-, 1.1.1.85
   NAD + (2R,3S)-3-methylmalate → 2-oxobutanoate + CO2 + NADH  (cytoplasm)
   Note: metabolites observed in metabolomics data (PR #156)

Subsystem: Valine, leucine and isoleucine metabolism